# DNA replication - Bdellovibrio bacteriovorus HD100
KEGG pathway bba03030
Organism: Bdellovibrio bacteriovorus HD100 (Prokaryotes > Bacteria > Bdellovibrionota > Bdellovibrio)
Derived from the reference map by orthology, which does not show that the pathway is active here.
Class: Genetic Information Processing > Replication and repair

A complex network of interacting proteins and enzymes is required for DNA replication. Generally, DNA replication follows a multistep enzymatic pathway. At the DNA replication fork, a DNA helicase (DnaB or MCM complex) precedes the DNA synthetic machinery and unwinds the duplex parental DNA in cooperation with the SSB or RPA. On the leading strand, replication occurs continuously in a 5 to 3 direction, whereas on the lagging strand, DNA replication occurs discontinuously by synthesis and joining of short Okazaki fragments. In prokaryotes, the leading strand replication apparatus consists of a DNA polymerase (pol III core), a sliding clamp (beta), and a clamp loader (gamma delta complex). The DNA primase (DnaG) is needed to form RNA primers. Normally, during replication of the lagging-strand DNA template, an RNA primer is removed either by an RNase H or by the 5 to 3 exonuclease activity of DNA pol I, and the DNA ligase joins the Okazaki fragments. In eukaryotes, three DNA polymerases (alpha, delta, and epsilon) have been identified. DNA primase forms a permanent complex with DNA polymerase alpha. PCNA and RFC function as a clamp and a clamp loader. FEN 1 and RNase H1 remove the RNA from the Okazaki fragments and DNA ligase I joins the DNA.

Genes:
polC (Bd3834): DNA polymerase III alpha subunit [K02342; EC 2.7.7.7]
uvrC (Bd0254): excinuclease ABC subunit C [K02342; EC 2.7.7.7]
polC (Bd2140): DNA polymerase III polC-type [K02342; EC 2.7.7.7]
polC (Bd3251): DNA polymerase III alpha subunit [K02342; EC 2.7.7.7]
dnaE (Bd2078): hypothetical protein [K02337; EC 2.7.7.7]
dnaE (Bd0384): DNA polymerase III, alpha chain [K02337; EC 2.7.7.7]
dnaX (Bd3731): DNA polymerase III gamma and tau subunits [K02343; EC 2.7.7.7]
holB (Bd1041): DNA polymerase III delta' subunit [K02341; EC 2.7.7.7]
Bd1464: DNA polymerase III, delta subunit [K02340; EC 2.7.7.7]
dnaN (Bd0002): DNA polymerase III, beta subunit [K02338; EC 2.7.7.7]
dnaB (Bd0038): InterPro: DnaB helicase; hypothetical protein [K02314; EC 5.6.2.3]
dnaG (Bd0241): DNA primase [K02316; EC 2.7.7.101]
ssb (Bd1582): single-strand binding protein [K03111]
rnhA (Bd2138): InterPro: RNase H; hypothetical protein [K03469; EC 3.1.26.4]
rnhA (Bd3131): ribonuclease H [K03469; EC 3.1.26.4]
rnhB (Bd2116): ribonuclease HII (RNase HII) [K03470; EC 3.1.26.4]
polA (Bd0802): DNA polymerase I [K02335; EC 2.7.7.7]
lig (Bd0057): DNA ligase [K01972; EC 6.5.1.2]
